L-glutamate degradation II in an organism or community that the file does not name
Subsystem of Rectum.out.p_ctg.gfa.seq.fa.len.linear.fa.bin.313 (ParkinsonLab/ChickenGIT_modeling), a genome-scale metabolic model of an organism or community that the file does not name. It holds 7 reactions and 1 gene.

1. L-Aspartate:2-oxoglutarate aminotransferase (rxn00260_c0), EC 2.6.1.1
   2-Oxoglutarate + L-Aspartate ⇌ L-Glutamate + Oxaloacetate  (cytosol)
   Genes: Rectum_out_p_ctg_gfa_seq_fa_len_linear_f_254563_255711

2. L-Phenylalanine:2-oxoglutarate aminotransferase (rxn00493_c0), EC 2.6.1.1, 2.6.1.57, 2.6.1.27
   2-Oxoglutarate + L-Phenylalanine ⇌ L-Glutamate + Phenylpyruvate  (cytosol)
   Genes: Rectum_out_p_ctg_gfa_seq_fa_len_linear_f_254563_255711

3. L-Tyrosine:2-oxoglutarate aminotransferase (rxn00527_c0), EC 2.6.1.1
   2-Oxoglutarate + L-Tyrosine ⇌ L-Glutamate + p-hydroxyphenylpyruvate  (cytosol)
   Genes: Rectum_out_p_ctg_gfa_seq_fa_len_linear_f_254563_255711

4. L-Cysteine:2-oxoglutarate aminotransferase (rxn00647_c0), EC 2.6.1.1
   2-Oxoglutarate + L-Cysteine ⇌ L-Glutamate + Mercaptopyruvate  (cytosol)
   Genes: Rectum_out_p_ctg_gfa_seq_fa_len_linear_f_254563_255711

5. L-Cysteate:2-oxoglutarate aminotransferase (rxn01757_c0), EC 2.6.1.1
   2-Oxoglutarate + L-Cysteate ⇌ L-Glutamate + 3-Sulfopyruvate  (cytosol)
   Genes: Rectum_out_p_ctg_gfa_seq_fa_len_linear_f_254563_255711

6. 3-Sulfino-L-alanine:2-oxoglutarate aminotransferase (rxn01906_c0), EC 2.6.1.1
   2-Oxoglutarate + 3-Sulfinoalanine ⇌ L-Glutamate + 3-Sulfinopyruvate  (cytosol)
   Genes: Rectum_out_p_ctg_gfa_seq_fa_len_linear_f_254563_255711

7. L-erythro-4-Hydroxyglutamate:2-oxoglutarate aminotransferase (rxn15507_c0), EC 2.6.1.1
   2-Oxoglutarate + (2S,4R)-2-amino-4-hydroxypentanedioate ⇌ L-Glutamate + (2R)-2-hydroxy-4-oxopentanedioate  (cytosol)
   Genes: Rectum_out_p_ctg_gfa_seq_fa_len_linear_f_254563_255711